A KEGG organism pathway
Organism: Salmonella enterica subsp. enterica serovar Bovismorbificans (Prokaryotes > Bacteria > Enterobacteria > Salmonella) (part 1 of 2)
Derived from the reference map by orthology, which does not show that the pathway is active here.

[Reaction sequence 1]
Step 1: L-Glutamate => L-Glutamyl-tRNA(Glu). tRNA(Glu) + L-Glutamate + ATP <=> L-Glutamyl-tRNA(Glu) + Diphosphate + AMP (R05578, EC 6.1.1.17). Catalysed by glutamyl-tRNA synthetase: gltX (BN855_25020).
Step 2: L-Glutamyl-tRNA(Glu) => (S)-4-Amino-5-oxopentanoate. L-Glutamyl-tRNA(Glu) + NADPH + H+ <=> (S)-4-Amino-5-oxopentanoate + tRNA(Glu) + NADP+ (R04109, EC 1.2.1.70). Catalysed by glutamyl-tRNA reductase: hemA (BN855_18310).
Step 3: (S)-4-Amino-5-oxopentanoate => 5-Aminolevulinate. 5-Aminolevulinate <=> (S)-4-Amino-5-oxopentanoate (R02272, EC 5.4.3.8). Catalysed by glutamate-1-semialdehyde 2,1-aminomutase: hemL (BN855_2180).
Step 4: 5-Aminolevulinate => Porphobilinogen. 2 5-Aminolevulinate <=> Porphobilinogen + 2 H2O (R00036, EC 4.2.1.24). Catalysed by porphobilinogen synthase: hemB (BN855_3640).
Step 5: Porphobilinogen => Hydroxymethylbilane. 4 Porphobilinogen + H2O <=> Hydroxymethylbilane + 4 Ammonia (R00084, EC 2.5.1.61). Catalysed by hydroxymethylbilane synthase: hemC (BN855_40120).
Step 6: Hydroxymethylbilane => Uroporphyrinogen III. Hydroxymethylbilane <=> Uroporphyrinogen III + H2O (R03165, EC 4.2.1.75). Catalysed by uroporphyrinogen-III synthase: hemD (BN855_40110).
Step 7: Uroporphyrinogen III => Coproporphyrinogen III. Uroporphyrinogen III <=> Coproporphyrinogen III + 4 CO2 (R03197, EC 4.1.1.37). Catalysed by uroporphyrinogen decarboxylase: hemE (BN855_42330).
Step 8: Coproporphyrinogen III => Protoporphyrinogen IX. Coproporphyrinogen III + Oxygen <=> Protoporphyrinogen IX + 2 CO2 + 2 H2O (R03220, EC 1.3.3.3). Catalysed by coproporphyrinogen III oxidase: hemF (BN855_25370). Alternatively: Coproporphyrinogen III + 2 S-Adenosyl-L-methionine <=> Protoporphyrinogen IX + 2 CO2 + 2 L-Methionine + 2 5'-Deoxyadenosine (R06895, EC 1.3.98.3). Catalysed by oxygen-independent coproporphyrinogen III oxidase: BN855_40700, hemN (BN855_40770).
Step 9: Protoporphyrinogen IX => Protoporphyrin. Protoporphyrinogen IX + 3 Quinone <=> Protoporphyrin + 3 Hydroquinone (R09489, EC 1.3.5.3). Catalysed by menaquinone-dependent protoporphyrinogen oxidase: hemG (BN855_40580).
Step 10: Protoporphyrin => Heme. Protoporphyrin + Fe2+ <=> Heme + 2 H+ (R00310, EC 4.98.1.1). Catalysed by protoporphyrin/coproporphyrin ferrochelatase: hemH (BN855_4890).

[Reaction sequence 2]
Step 1: Cob(II)yrinate a,c diamide => Adenosyl cobyrinate a,c diamide. 2 ATP + 2 Cob(II)yrinate a,c diamide + [Reduced NADPH---hemoprotein reductase] <=> 2 Triphosphate + 2 Adenosyl cobyrinate a,c diamide + [Oxidized NADPH---hemoprotein reductase] (R12184, EC 2.5.1.17). Catalysed by cob(I)alamin adenosyltransferase: BN855_17720.
Step 2: Adenosyl cobyrinate a,c diamide => Adenosyl cobyrinate hexaamide. Adenosyl cobyrinate a,c diamide + 4 L-Glutamine + 4 ATP + 4 H2O <=> Adenosyl cobyrinate hexaamide + 4 L-Glutamate + 4 Orthophosphate + 4 ADP (R05225, EC 6.3.5.10). Catalysed by adenosylcobyric acid synthase: BN855_21040.
Step 3: Adenosyl cobyrinate hexaamide => Adenosyl cobinamide. ATP + Adenosyl cobyrinate hexaamide + (R)-1-Aminopropan-2-ol <=> ADP + Orthophosphate + Adenosyl cobinamide (R07302, EC 6.3.1.10). Catalysed by adenosylcobinamide-phosphate synthase: cobD2 (BN855_21190).
Step 4: Adenosyl cobinamide => Adenosyl cobinamide phosphate. Adenosyl cobinamide + ATP <=> Adenosyl cobinamide phosphate + ADP (R05221, EC 2.7.1.156). Catalysed by adenosylcobinamide kinase / adenosylcobinamide-phosphate guanylyltransferase: BN855_21030. Alternatively: Adenosyl cobinamide + GTP <=> Adenosyl cobinamide phosphate + GDP (R06558, EC 2.7.1.156). Catalysed by adenosylcobinamide kinase / adenosylcobinamide-phosphate guanylyltransferase: BN855_21030.
Alternative to steps 3-4: Adenosyl cobyrinate hexaamide => Adenosyl cobinamide phosphate. Adenosyl cobyrinate hexaamide + D-1-Aminopropan-2-ol O-phosphate + ATP <=> Adenosyl cobinamide phosphate + ADP + Orthophosphate (R06529, EC 6.3.1.10). Catalysed by adenosylcobinamide-phosphate synthase: cobD2.
Step 5: Adenosyl cobinamide phosphate => Adenosine-GDP-cobinamide. Adenosyl cobinamide phosphate + GTP <=> Adenosine-GDP-cobinamide + Diphosphate (R05222, EC 2.7.7.62). Catalysed by adenosylcobinamide kinase / adenosylcobinamide-phosphate guanylyltransferase: BN855_21030.
Step 6: New starting compound: Dimethylbenzimidazole => N1-(5-Phospho-alpha-D-ribosyl)-5,6-dimethylbenzimidazole. Nicotinate D-ribonucleotide + Dimethylbenzimidazole <=> Nicotinate + N1-(5-Phospho-alpha-D-ribosyl)-5,6-dimethylbenzimidazole + H+ (R04148, EC 2.4.2.21). Catalysed by nicotinate-nucleotide--dimethylbenzimidazole phosphoribosyltransferase: cobT (BN855_21010).
Step 7: N1-(5-Phospho-alpha-D-ribosyl)-5,6-dimethylbenzimidazole => alpha-Ribazole. N1-(5-Phospho-alpha-D-ribosyl)-5,6-dimethylbenzimidazole + H2O <=> alpha-Ribazole + Orthophosphate (R04594, EC 3.1.3.73). Catalysed by alpha-ribazole phosphatase: cobC (BN855_6370).
Step 8: Adenosine-GDP-cobinamide + alpha-Ribazole => Cobamide coenzyme. Cobamide coenzyme + GMP <=> Adenosine-GDP-cobinamide + alpha-Ribazole (R05223, EC 2.7.8.26). Catalysed by adenosylcobinamide-GDP ribazoletransferase: BN855_21020.

[Reaction sequence 3]
Step 1: Malonyl-[acyl-carrier protein] => Malonyl-[acp] methyl ester. S-Adenosyl-L-methionine + Malonyl-[acyl-carrier protein] <=> S-Adenosyl-L-homocysteine + Malonyl-[acp] methyl ester (R09543, EC 2.1.1.197). Catalysed by malonyl-CoA O-methyltransferase: bioC (BN855_7670).
Step 2: Malonyl-[acp] methyl ester => 3-Ketoglutaryl-[acp] methyl ester. Malonyl-[acp] methyl ester + Malonyl-[acyl-carrier protein] <=> 3-Ketoglutaryl-[acp] methyl ester + CO2 + Acyl-carrier protein (R10115, EC 2.3.1.179, 2.3.1.41). Catalysed by 3-oxoacyl-[acyl-carrier-protein] synthase I: BN855_24640; 3-oxoacyl-[acyl-carrier-protein] synthase II: fabF (BN855_11570).
Step 3: 3-Ketoglutaryl-[acp] methyl ester => 3-Hydroxyglutaryl-[acp] methyl ester. 3-Ketoglutaryl-[acp] methyl ester + NADPH + H+ <=> 3-Hydroxyglutaryl-[acp] methyl ester + NADP+ (R10116, EC 1.1.1.100). Catalysed by 3-oxoacyl-[acyl-carrier protein] reductase: fabG (BN855_11550).
Step 4: 3-Hydroxyglutaryl-[acp] methyl ester => Enoylglutaryl-[acp] methyl ester. 3-Hydroxyglutaryl-[acp] methyl ester <=> Enoylglutaryl-[acp] methyl ester + H2O (R10117, EC 4.2.1.59). Catalysed by 3-hydroxyacyl-[acyl-carrier-protein] dehydratase: fabZ (BN855_2430).
Step 5: Enoylglutaryl-[acp] methyl ester => Glutaryl-[acp] methyl ester. Enoylglutaryl-[acp] methyl ester + NADPH + H+ <=> Glutaryl-[acp] methyl ester + NADP+ (R10118, EC 1.3.1.10). Catalysed by enoyl-[acyl-carrier protein] reductase I: fabI (BN855_17510).
Step 6: Glutaryl-[acp] methyl ester => 3-Ketopimeloyl-[acp] methyl ester. Glutaryl-[acp] methyl ester + Malonyl-[acyl-carrier protein] <=> 3-Ketopimeloyl-[acp] methyl ester + CO2 + Acyl-carrier protein (R10119, EC 2.3.1.179, 2.3.1.41). Catalysed by 3-oxoacyl-[acyl-carrier-protein] synthase I: BN855_24640; 3-oxoacyl-[acyl-carrier-protein] synthase II: fabF.
Step 7: 3-Ketopimeloyl-[acp] methyl ester => 3-Hydroxypimeloyl-[acp] methyl ester. 3-Ketopimeloyl-[acp] methyl ester + NADPH + H+ <=> 3-Hydroxypimeloyl-[acp] methyl ester + NADP+ (R10120, EC 1.1.1.100). Catalysed by 3-oxoacyl-[acyl-carrier protein] reductase: fabG.
Step 8: 3-Hydroxypimeloyl-[acp] methyl ester => Enoylpimeloyl-[acp] methyl ester. 3-Hydroxypimeloyl-[acp] methyl ester <=> Enoylpimeloyl-[acp] methyl ester + H2O (R10121, EC 4.2.1.59). Catalysed by 3-hydroxyacyl-[acyl-carrier-protein] dehydratase: fabZ.
Step 9: Enoylpimeloyl-[acp] methyl ester => Pimeloyl-[acyl-carrier protein] methyl ester. Enoylpimeloyl-[acp] methyl ester + NADPH + H+ <=> Pimeloyl-[acyl-carrier protein] methyl ester + NADP+ (R10122, EC 1.3.1.10). Catalysed by enoyl-[acyl-carrier protein] reductase I: fabI.
Step 10: Pimeloyl-[acyl-carrier protein] methyl ester => Pimeloyl-[acyl-carrier protein]. Pimeloyl-[acyl-carrier protein] methyl ester + H2O <=> Pimeloyl-[acyl-carrier protein] + Methanol (R09725, EC 3.1.1.85). Catalysed by pimeloyl-[acyl-carrier protein] methyl ester esterase: BN855_35890.

[Reaction sequence 4]
Step 1: GTP => 2,5-Diamino-6-(5-phospho-D-ribosylamino)pyrimidin-4(3H)-one. GTP + 4 H2O <=> Formate + 2,5-Diamino-6-(5-phospho-D-ribosylamino)pyrimidin-4(3H)-one + 2 Orthophosphate (R00425, EC 3.5.4.25). Catalysed by GTP cyclohydrolase II: ribA (BN855_17630).
Step 2: 2,5-Diamino-6-(5-phospho-D-ribosylamino)pyrimidin-4(3H)-one => 5-Amino-6-(5'-phosphoribosylamino)uracil. 2,5-Diamino-6-(5-phospho-D-ribosylamino)pyrimidin-4(3H)-one + H2O <=> 5-Amino-6-(5'-phosphoribosylamino)uracil + Ammonia (R03459, EC 3.5.4.26). Catalysed by diaminohydroxyphosphoribosylaminopyrimidine deaminase / 5-amino-6-(5-phosphoribosylamino)uracil reductase: ribD (BN855_4130).
Step 3: 5-Amino-6-(5'-phosphoribosylamino)uracil => 5-Amino-6-(5'-phospho-D-ribitylamino)uracil. 5-Amino-6-(5'-phospho-D-ribitylamino)uracil + NADP+ <=> 5-Amino-6-(5'-phosphoribosylamino)uracil + NADPH + H+ (R03458, EC 1.1.1.193). Catalysed by diaminohydroxyphosphoribosylaminopyrimidine deaminase / 5-amino-6-(5-phosphoribosylamino)uracil reductase: ribD.
Step 4: 5-Amino-6-(5'-phospho-D-ribitylamino)uracil => 5-Amino-6-(1-D-ribitylamino)uracil. 5-Amino-6-(5'-phospho-D-ribitylamino)uracil + H2O <=> 5-Amino-6-(1-D-ribitylamino)uracil + Orthophosphate (R07280, EC 3.1.3.104). Catalysed by FMN hydrolase / 5-amino-6-(5-phospho-D-ribitylamino)uracil phosphatase: BN855_8480; FMN hydrolase / 5-amino-6-(5-phospho-D-ribitylamino)uracil phosphatase: BN855_40210.
Step 5: New starting compound: D-Ribulose 5-phosphate => L-3,4-Dihydroxybutan-2-one 4-phosphate. D-Ribulose 5-phosphate <=> L-3,4-Dihydroxybutan-2-one 4-phosphate + Formate (R07281, EC 4.1.99.12). Catalysed by 3,4-dihydroxy 2-butanone 4-phosphate synthase: ribB (BN855_32750).
Step 6: 5-Amino-6-(1-D-ribitylamino)uracil + L-3,4-Dihydroxybutan-2-one 4-phosphate => 6,7-Dimethyl-8-(D-ribityl)lumazine. 5-Amino-6-(1-D-ribitylamino)uracil + L-3,4-Dihydroxybutan-2-one 4-phosphate <=> 6,7-Dimethyl-8-(D-ribityl)lumazine + 2 H2O + Orthophosphate (R04457, EC 2.5.1.78). Catalysed by 6,7-dimethyl-8-ribityllumazine synthase: ribH (BN855_4140).
Step 7: 6,7-Dimethyl-8-(D-ribityl)lumazine => Riboflavin. 2 6,7-Dimethyl-8-(D-ribityl)lumazine <=> Riboflavin + 5-Amino-6-(1-D-ribitylamino)uracil (R00066, EC 2.5.1.9). Catalysed by riboflavin synthase: ribE (BN855_14630).
Step 8: Riboflavin => FMN. ATP + Riboflavin <=> ADP + FMN (R00549, EC 2.7.1.26). Catalysed by riboflavin kinase / FMN adenylyltransferase: ribF (BN855_470).
Step 9: FMN => FAD. ATP + FMN <=> Diphosphate + FAD (R00161, EC 2.7.7.2). Catalysed by riboflavin kinase / FMN adenylyltransferase: ribF.

[Reaction sequence 5]
Step 1: Chorismate <=> Isochorismate (R01717, EC 5.4.4.2). Catalysed by menaquinone-specific isochorismate synthase: BN855_23910.
Step 2: Isochorismate => 2-Succinyl-5-enolpyruvyl-6-hydroxy-3-cyclohexene-1-carboxylate. Isochorismate + 2-Oxoglutarate <=> 2-Succinyl-5-enolpyruvyl-6-hydroxy-3-cyclohexene-1-carboxylate + CO2 (R08165, EC 2.2.1.9). Catalysed by 2-succinyl-5-enolpyruvyl-6-hydroxy-3-cyclohexene-1-carboxylate synthase: menD (BN855_23900).
Step 3: 2-Succinyl-5-enolpyruvyl-6-hydroxy-3-cyclohexene-1-carboxylate => (1R,6R)-6-Hydroxy-2-succinylcyclohexa-2,4-diene-1-carboxylate. 2-Succinyl-5-enolpyruvyl-6-hydroxy-3-cyclohexene-1-carboxylate <=> (1R,6R)-6-Hydroxy-2-succinylcyclohexa-2,4-diene-1-carboxylate + Pyruvate (R08166, EC 4.2.99.20). Catalysed by 2-succinyl-6-hydroxy-2,4-cyclohexadiene-1-carboxylate synthase: BN855_23890.
Step 4: (1R,6R)-6-Hydroxy-2-succinylcyclohexa-2,4-diene-1-carboxylate => 2-Succinylbenzoate. 2-Succinylbenzoate + H2O <=> (1R,6R)-6-Hydroxy-2-succinylcyclohexa-2,4-diene-1-carboxylate (R04031, EC 4.2.1.113). Catalysed by o-succinylbenzoate synthase: menC (BN855_23870).
Step 5: 2-Succinylbenzoate => 2-Succinylbenzoyl-CoA. ATP + 2-Succinylbenzoate + CoA <=> AMP + Diphosphate + 2-Succinylbenzoyl-CoA (R04030, EC 6.2.1.26). Catalysed by o-succinylbenzoate---CoA ligase: BN855_23860.
Step 6: 2-Succinylbenzoyl-CoA => 1,4-Dihydroxy-2-naphthoyl-CoA. 2-Succinylbenzoyl-CoA <=> 1,4-Dihydroxy-2-naphthoyl-CoA + H2O (R07263, EC 4.1.3.36). Catalysed by naphthoate synthase: BN855_23880.
Step 7: 1,4-Dihydroxy-2-naphthoyl-CoA => 1,4-Dihydroxy-2-naphthoate. 1,4-Dihydroxy-2-naphthoyl-CoA + H2O <=> 1,4-Dihydroxy-2-naphthoate + CoA (R07262, EC 3.1.2.28). Catalysed by 1,4-dihydroxy-2-naphthoyl-CoA hydrolase: BN855_14030.
Step 8: 1,4-Dihydroxy-2-naphthoate + all-trans-Polyprenyl diphosphate => Demethylmenaquinol. all-trans-Polyprenyl diphosphate + 1,4-Dihydroxy-2-naphthoate <=> Demethylmenaquinol + Diphosphate + CO2 (R10757, EC 2.5.1.74). Catalysed by 1,4-dihydroxy-2-naphthoate polyprenyltransferase: menA (BN855_41670).
Step 9: Demethylmenaquinol => Menaquinol. Demethylmenaquinol + S-Adenosyl-L-methionine <=> Menaquinol + S-Adenosyl-L-homocysteine (R09736, EC 2.1.1.163). Catalysed by demethylmenaquinone methyltransferase / 2-methoxy-6-polyprenyl-1,4-benzoquinol methylase: BN855_40420.

[Reaction sequence 6]
Step 1: Chorismate <=> 4-Hydroxybenzoate. 4-Hydroxybenzoate + Pyruvate <=> Chorismate (R01302, EC 4.1.3.40). Catalysed by chorismate lyase: BN855_43020.
Step 2: 4-Hydroxybenzoate + all-trans-Polyprenyl diphosphate => 4-Hydroxy-3-polyprenylbenzoate. all-trans-Polyprenyl diphosphate + 4-Hydroxybenzoate <=> 4-Hydroxy-3-polyprenylbenzoate + Diphosphate (R05000, EC 2.5.1.39). Catalysed by 4-hydroxybenzoate polyprenyltransferase: BN855_43030.
Step 3: 4-Hydroxy-3-polyprenylbenzoate => 2-Polyprenylphenol. 2-Polyprenylphenol + CO2 <=> 4-Hydroxy-3-polyprenylbenzoate (R04985, EC 4.1.1.98). Catalysed by 4-hydroxy-3-polyprenylbenzoate decarboxylase: ubiD (BN855_40500); flavin prenyltransferase: BN855_24420, BN855_29640.
Step 4: 2-Polyprenylphenol => 2-Polyprenyl-6-hydroxyphenol. 2-Polyprenylphenol + NADPH + H+ + Oxygen <=> 2-Polyprenyl-6-hydroxyphenol + NADP+ + H2O (R08768, EC 1.14.13.240). Catalysed by 2-polyprenylphenol 6-hydroxylase: BN855_31230.
Step 5: 2-Polyprenyl-6-hydroxyphenol => 2-Polyprenyl-6-methoxyphenol. 2-Polyprenyl-6-hydroxyphenol + S-Adenosyl-L-methionine <=> 2-Polyprenyl-6-methoxyphenol + S-Adenosyl-L-homocysteine (R08769, EC 2.1.1.222). Catalysed by 2-polyprenyl-6-hydroxyphenyl methylase / 3-demethylubiquinone-9 3-methyltransferase: BN855_23570.
Step 6: 2-Polyprenyl-6-methoxyphenol => 2-Methoxy-6-all-trans-polyprenyl-1,4-benzoquinol. 2-Polyprenyl-6-methoxyphenol + Oxygen <=> 2-Methoxy-6-all-trans-polyprenyl-1,4-benzoquinol + H2O (R12658, EC 1.14.13.-). Catalysed by 2-octaprenyl-6-methoxyphenol hydroxylase: BN855_31240.
Step 7: 2-Methoxy-6-all-trans-polyprenyl-1,4-benzoquinol => 5-Methoxy-2-methyl-3-(all-trans-polyprenyl)benzene-1,4-diol. S-Adenosyl-L-methionine + 2-Methoxy-6-all-trans-polyprenyl-1,4-benzoquinol <=> S-Adenosyl-L-homocysteine + 5-Methoxy-2-methyl-3-(all-trans-polyprenyl)benzene-1,4-diol (R09737, EC 2.1.1.201). Catalysed by demethylmenaquinone methyltransferase / 2-methoxy-6-polyprenyl-1,4-benzoquinol methylase: BN855_40420.
Step 8: 5-Methoxy-2-methyl-3-(all-trans-polyprenyl)benzene-1,4-diol => 3-Demethylubiquinol. 5-Methoxy-2-methyl-3-(all-trans-polyprenyl)benzene-1,4-diol + Reduced acceptor + Oxygen <=> 3-Demethylubiquinol + Acceptor + H2O (R12067, EC 1.14.99.60). Catalysed by 3-demethoxyubiquinol 3-hydroxylase: BN855_6640.
Step 9: 3-Demethylubiquinol => Ubiquinol. S-Adenosyl-L-methionine + 3-Demethylubiquinol <=> S-Adenosyl-L-homocysteine + Ubiquinol (R12657, EC 2.1.1.64). Catalysed by 2-polyprenyl-6-hydroxyphenyl methylase / 3-demethylubiquinone-9 3-methyltransferase: BN855_23570.

[Reaction sequence 7 (genes listed for only part of it)]
Step 1: Sulfur-carrier protein => Adenylyl-[sulfur-carrier protein]. Sulfur-carrier protein + ATP <=> Adenylyl-[sulfur-carrier protein] + Diphosphate (R07459, EC 2.7.7.73). Catalysed by sulfur carrier protein ThiS adenylyltransferase: thiG (BN855_42280).
Step 2: Adenylyl-[sulfur-carrier protein] => Thiocarboxy-[sulfur-carrier protein]. [Enzyme]-S-sulfanylcysteine + Adenylyl-[sulfur-carrier protein] + Reduced acceptor <=> AMP + Thiocarboxy-[sulfur-carrier protein] + [Enzyme]-cysteine + Acceptor (R07461, EC 2.8.1.4). Catalysed by tRNA uracil 4-sulfurtransferase: thiI (BN855_4220).
Step 3: New starting compound: L-Tyrosine => Iminoglycine. L-Tyrosine + S-Adenosyl-L-methionine + Reduced acceptor <=> Iminoglycine + 4-Cresol + 5'-Deoxyadenosine + L-Methionine + Acceptor (R10246, EC 4.1.99.19). Catalysed by 2-iminoacetate synthase: BN855_42250.
Step 4: 1-Deoxy-D-xylulose 5-phosphate + Iminoglycine + Thiocarboxy-[sulfur-carrier protein] => 2-[(2R,5Z)-2-Carboxy-4-methylthiazol-5(2H)-ylidene]ethyl phosphate. 1-Deoxy-D-xylulose 5-phosphate + Iminoglycine + Thiocarboxy-[sulfur-carrier protein] <=> 2-[(2R,5Z)-2-Carboxy-4-methylthiazol-5(2H)-ylidene]ethyl phosphate + Sulfur-carrier protein + 2 H2O (R10247, EC 2.8.1.10). Catalysed by thiazole synthase: BN855_42260.
Step 5: 2-[(2R,5Z)-2-Carboxy-4-methylthiazol-5(2H)-ylidene]ethyl phosphate => 2-(2-Carboxy-4-methylthiazol-5-yl)ethyl phosphate. Reaction R09977. No gene is listed for this step.
Step 6: New starting compound: Aminoimidazole ribotide => 4-Amino-2-methyl-5-(phosphooxymethyl)pyrimidine. Aminoimidazole ribotide + S-Adenosyl-L-methionine <=> 4-Amino-2-methyl-5-(phosphooxymethyl)pyrimidine + 5'-Deoxyadenosine + L-Methionine + Formate + CO (R03472, EC 4.1.99.17). Catalysed by phosphomethylpyrimidine synthase: thiC (BN855_42300).
Step 7: 4-Amino-2-methyl-5-(phosphooxymethyl)pyrimidine => 4-Amino-5-hydroxymethyl-2-methylpyrimidine diphosphate. ATP + 4-Amino-2-methyl-5-(phosphooxymethyl)pyrimidine <=> ADP + 4-Amino-5-hydroxymethyl-2-methylpyrimidine diphosphate (R04509, EC 2.7.4.7). Catalysed by hydroxymethylpyrimidine/phosphomethylpyrimidine kinase: thiD (BN855_22360).
Step 8: 4-Amino-5-hydroxymethyl-2-methylpyrimidine diphosphate + 2-(2-Carboxy-4-methylthiazol-5-yl)ethyl phosphate => Thiamin monophosphate. 4-Amino-5-hydroxymethyl-2-methylpyrimidine diphosphate + 2-(2-Carboxy-4-methylthiazol-5-yl)ethyl phosphate <=> Thiamin monophosphate + Diphosphate + CO2 (R10712, EC 2.5.1.3). Catalysed by thiamine-phosphate pyrophosphorylase: BN855_42290.
Step 9: Thiamin monophosphate => Thiamin diphosphate. ATP + Thiamin monophosphate <=> ADP + Thiamin diphosphate (R00617, EC 2.7.4.16). Catalysed by thiamine-monophosphate kinase: thiL (BN855_4160).

[Reaction sequence 8]
Step 1: L-Glutamyl-tRNA(Glu) => (S)-4-Amino-5-oxopentanoate. Reaction R04109 (hemA), as in step 2 of reaction sequence 1.
Step 2: (S)-4-Amino-5-oxopentanoate => 5-Aminolevulinate. Reaction R02272 (hemL), as in step 3 of reaction sequence 1.
Step 3: 5-Aminolevulinate => Porphobilinogen. Reaction R00036 (hemB), as in step 4 of reaction sequence 1.
Step 4: Porphobilinogen => Hydroxymethylbilane. Reaction R00084 (hemC), as in step 5 of reaction sequence 1.
Step 5: Hydroxymethylbilane => Uroporphyrinogen III. Reaction R03165 (hemD), as in step 6 of reaction sequence 1.
Step 6: Uroporphyrinogen III => Precorrin 2. 2 S-Adenosyl-L-methionine + Uroporphyrinogen III <=> 2 S-Adenosyl-L-homocysteine + Precorrin 2 (R03194, EC 2.1.1.107). Catalysed by uroporphyrin-III C-methyltransferase / precorrin-2 dehydrogenase / sirohydrochlorin ferrochelatase: cysG (BN855_35560); uroporphyrin-III C-methyltransferase: BN855_40100.
Step 7: Precorrin 2 => Sirohydrochlorin. Precorrin 2 + NAD+ <=> Sirohydrochlorin + NADH + H+ (R03947, EC 1.3.1.76). Catalysed by uroporphyrin-III C-methyltransferase / precorrin-2 dehydrogenase / sirohydrochlorin ferrochelatase: cysG.
Step 8: Sirohydrochlorin => Siroheme. Siroheme + 2 H+ <=> Fe2+ + Sirohydrochlorin (R02864, EC 4.99.1.4). Catalysed by uroporphyrin-III C-methyltransferase / precorrin-2 dehydrogenase / sirohydrochlorin ferrochelatase: cysG.

[Reaction sequence 9]
Step 1: Chorismate <=> 4-Hydroxybenzoate. Reaction R01302 (BN855_43020), as in step 1 of reaction sequence 6.
Step 2: 4-Hydroxybenzoate + all-trans-Polyprenyl diphosphate => 4-Hydroxy-3-polyprenylbenzoate. Reaction R05000 (BN855_43030), as in step 2 of reaction sequence 6.
Step 3: 4-Hydroxy-3-polyprenylbenzoate => 2-Polyprenylphenol. Reaction R04985 (ubiD, BN855_24420, BN855_29640), as in step 3 of reaction sequence 6.
Step 4: 2-Polyprenylphenol => 2-Polyprenyl-6-hydroxyphenol. 2-Polyprenylphenol + Prephenate + Acceptor <=> 2-Polyprenyl-6-hydroxyphenol + Phenylpyruvate + CO2 + Reduced acceptor (R13439, EC 1.97.1.15). Catalysed by 2-(all-trans-polyprenyl)phenol 6-hydroxylase (prephenate) UbiU: BN855_33550; 2-(all-trans-polyprenyl)phenol 6-hydroxylase (prephenate) UbiV: BN855_33560.
Step 5: 2-Polyprenyl-6-hydroxyphenol => 2-Polyprenyl-6-methoxyphenol. Reaction R08769 (BN855_23570), as in step 5 of reaction sequence 6.
Step 6: 2-Polyprenyl-6-methoxyphenol => 2-Methoxy-6-all-trans-polyprenyl-1,4-benzoquinol. 2-Polyprenyl-6-methoxyphenol + Prephenate + Acceptor <=> 2-Methoxy-6-all-trans-polyprenyl-1,4-benzoquinol + Phenylpyruvate + CO2 + Reduced acceptor (R13440, EC 1.97.1.15). Catalysed by 2-(all-trans-polyprenyl)phenol 6-hydroxylase (prephenate) UbiU: BN855_33550; 2-(all-trans-polyprenyl)phenol 6-hydroxylase (prephenate) UbiV: BN855_33560.
Step 7: 2-Methoxy-6-all-trans-polyprenyl-1,4-benzoquinol => 5-Methoxy-2-methyl-3-(all-trans-polyprenyl)benzene-1,4-diol. Reaction R09737 (BN855_40420), as in step 7 of reaction sequence 6.
Step 8: 5-Methoxy-2-methyl-3-(all-trans-polyprenyl)benzene-1,4-diol => 3-Demethylubiquinol. 5-Methoxy-2-methyl-3-(all-trans-polyprenyl)benzene-1,4-diol + Prephenate + Acceptor <=> 3-Demethylubiquinol + Phenylpyruvate + CO2 + Reduced acceptor (R13441, EC 1.97.1.15). Catalysed by 2-(all-trans-polyprenyl)phenol 6-hydroxylase (prephenate) UbiU: BN855_33550; 2-(all-trans-polyprenyl)phenol 6-hydroxylase (prephenate) UbiV: BN855_33560.
Step 9: 3-Demethylubiquinol => Ubiquinol. Reaction R12657 (BN855_23570), as in step 9 of reaction sequence 6.

[Reaction sequence 10 (genes listed for only part of it)]
Step 1: GTP => Formamidopyrimidine nucleoside triphosphate. GTP + H2O <=> Formamidopyrimidine nucleoside triphosphate (R00428, EC 3.5.4.16). Catalysed by GTP cyclohydrolase IA: folE (BN855_22830).
Step 2: Formamidopyrimidine nucleoside triphosphate => 2,5-Diaminopyrimidine nucleoside triphosphate. Formamidopyrimidine nucleoside triphosphate + H2O <=> 2,5-Diaminopyrimidine nucleoside triphosphate + Formate (R05046, EC 3.5.4.16). Catalysed by GTP cyclohydrolase IA: folE.
Step 3: 2,5-Diaminopyrimidine nucleoside triphosphate <=> 2,5-Diamino-6-(5'-triphosphoryl-3',4'-trihydroxy-2'-oxopentyl)-amino-4-oxopyrimidine (R05048, EC 3.5.4.16). Catalysed by GTP cyclohydrolase IA: folE.
Step 4: 2,5-Diamino-6-(5'-triphosphoryl-3',4'-trihydroxy-2'-oxopentyl)-amino-4-oxopyrimidine => 7,8-Dihydroneopterin 3'-triphosphate. 7,8-Dihydroneopterin 3'-triphosphate + H2O <=> 2,5-Diamino-6-(5'-triphosphoryl-3',4'-trihydroxy-2'-oxopentyl)-amino-4-oxopyrimidine (R04639, EC 3.5.4.16). Catalysed by GTP cyclohydrolase IA: folE.
Step 5: 7,8-Dihydroneopterin 3'-triphosphate => Dihydroneopterin phosphate. 7,8-Dihydroneopterin 3'-triphosphate + H2O <=> Dihydroneopterin phosphate + Diphosphate (R04638, EC 3.6.1.67). Catalysed by dihydroneopterin triphosphate diphosphatase: nudB (BN855_19860).
Step 6: Dihydroneopterin phosphate => 7,8-Dihydroneopterin. Reaction R04621. No gene is listed for this step.
Step 7: 7,8-Dihydroneopterin => 6-(Hydroxymethyl)-7,8-dihydropterin. 7,8-Dihydroneopterin <=> Glycolaldehyde + 6-(Hydroxymethyl)-7,8-dihydropterin (R03504, EC 4.1.2.25). Catalysed by 7,8-dihydroneopterin aldolase/epimerase/oxygenase: BN855_32860.
Step 8: 6-(Hydroxymethyl)-7,8-dihydropterin => 6-Hydroxymethyl-7,8-dihydropterin diphosphate. ATP + 6-(Hydroxymethyl)-7,8-dihydropterin <=> AMP + 6-Hydroxymethyl-7,8-dihydropterin diphosphate (R03503, EC 2.7.6.3). Catalysed by 2-amino-4-hydroxy-6-hydroxymethyldihydropteridine diphosphokinase: folK (BN855_1970).
Step 9: From the product of step 7: 6-(Hydroxymethyl)-7,8-dihydropterin => Dihydropteroate. 6-(Hydroxymethyl)-7,8-dihydropterin + 4-Aminobenzoate <=> Dihydropteroate + H2O (R03066, EC 2.5.1.15). Catalysed by dihydropteroate synthase: BN855_33720.
Step 10: From the product of step 8: 6-Hydroxymethyl-7,8-dihydropterin diphosphate => Dihydropteroate. 6-Hydroxymethyl-7,8-dihydropterin diphosphate + 4-Aminobenzoate <=> Diphosphate + Dihydropteroate (R03067, EC 2.5.1.15). Catalysed by dihydropteroate synthase: BN855_33720.
Step 11: Dihydropteroate => Dihydrofolate. ATP + Dihydropteroate + L-Glutamate <=> ADP + Orthophosphate + Dihydrofolate (R02237, EC 6.3.2.12, 6.3.2.17). Catalysed by dihydrofolate synthase / folylpolyglutamate synthase: folC (BN855_24510).
Step 12: Dihydrofolate <=> Tetrahydrofolate. Tetrahydrofolate + NAD+ <=> Dihydrofolate + NADH + H+ (R00936, EC 1.5.1.3). Catalysed by dihydrofolate reductase: folA (BN855_910). Alternatively: Tetrahydrofolate + NADP+ <=> Dihydrofolate + NADPH + H+ (R00939, EC 1.5.1.3). Catalysed by dihydrofolate reductase: folA.

[Reaction sequence 11]
Step 1: D-Erythrose 4-phosphate <=> 4-Phospho-D-erythronate. D-Erythrose 4-phosphate + NAD+ + H2O <=> 4-Phospho-D-erythronate + NADH + H+ (R01825, EC 1.2.1.72). Catalysed by D-erythrose 4-phosphate dehydrogenase: epd (BN855_31400).
Step 2: 4-Phospho-D-erythronate <=> 2-Oxo-3-hydroxy-4-phosphobutanoate. 4-Phospho-D-erythronate + NAD+ <=> 2-Oxo-3-hydroxy-4-phosphobutanoate + NADH + H+ (R04210, EC 1.1.1.290). Catalysed by erythronate-4-phosphate dehydrogenase: pdxB (BN855_24560).

Name of this pathway: Biosynthesis of cofactors - Salmonella enterica subsp. enterica serovar Bovismorbificans
KEGG pathway senb01240
Class: Pathway map
